Sulfur metabolism in an organism or community that the file does not name
Subsystem of E3R01 (sirno/niche_expansion_data), a genome-scale metabolic model of an organism or community that the file does not name. It holds 3 reactions and 2 genes.
The model file names no subsystems; reactions are grouped by the subsystem or pathway that their identifiers have in BiGG, VMH, KEGG or MetaCyc, so a group may be only a fragment of its pathway.

reaction | equation | compartment | EC | gene rule | PMID
FDMOtau: FMNH2 dependent monooxygenase | Reduced FMN + O2 + Taurine -> Aminoacetaldehyde + FMN + H+ + H2O + Sulfite | cytosol | - | - | -
SULRi: Sulfite reductase (NADPH2) | 5 H+ + 3 NADPH + Sulfite -> 3 H2O + Hydrogen sulfide + 3 NADP+ | cytosol | 1.8.1.2 | SEED_fig_6666666_289140_peg_1280 and SEED_fig_6666666_289140_peg_2448 | -
TSULR3e: Thiosulfate Reductase | 2 Reduced glutathione + Thiosulfate <-> Oxidized glutathione + Hydrogen sulfide + Sulfite | cytosol | 2.8.1.3 | - | -

Genes: SEED_fig_6666666_289140_peg_1280, SEED_fig_6666666_289140_peg_2448